Path2Models BMID000000140860: N-Glycan biosynthesis
Organism: Myxococcus xanthus (strain DK 1622)
1 reaction and 1 gene.
The model assigns no subsystems; reactions are grouped by the KEGG pathway of their KEGG reaction, so a group may be only a fragment of its pathway. Arrows are two-way because the pipeline did not curate directions.

1. GDPmannose:dolichyl-phosphate O-beta-D-mannosyltransferase (MNXR59218_i), EC 2.4.1.83
   H(+) + GDP-alpha-D-mannose + Dolichyl phosphate <-> Dolichyl phosphate D-mannose + GDP(2-)  (intracellular)
   Genes: MXAN_RS22925 [MXAN_4719]